One subsystem of GCA_030296915.1 (dienerlab/2026_strain_course), a genome-scale metabolic model of an organism or community that the file does not name: 58 reactions and 11 genes.

reaction | equation | compartment | EC | gene rule | PMID
sucrose glucohydrolase | H2O + Sucrose => D-Glucose + D-Fructose | cytosol | 3.2.1.26, 3.2.1.48 | AP028031_1_113 or AP028031_1_2096 or AP028031_1_596 or AP028031_1_598 or AP028031_1_713 | -
ATP:D-glucose 6-phosphotransferase | D-Glucose + ATP => H+ + ADP + D-glucose-6-phosphate | cytosol | 2.7.1.1, 2.7.1.2 | AP028031_1_239 | -
alpha-D-Glucose 1-phosphate 1,6-phosphomutase | Glucose-1-phosphate <=> D-glucose-6-phosphate | cytosol | 5.4.2.2 | AP028031_1_194 | -
ITP:D-glucose 6-phosphotransferase | D-Glucose + ITP => H+ + D-glucose-6-phosphate + IDP | cytosol | 2.7.1.1, 2.7.1.2 | AP028031_1_239 | -
dATP:D-glucose 6-phosphotransferase | D-Glucose + dATP => H+ + D-glucose-6-phosphate + dADP | cytosol | 2.7.1.1, 2.7.1.2 | AP028031_1_239 | -
Amylomaltase (maltotriose) | Maltose + Amylotriose <=> D-Glucose + Maltotetraose | cytosol | 2.4.1.25 | AP028031_1_489 | -
Amylomaltase (maltotetraose) | Maltose + Maltotetraose <=> D-Glucose + Maltopentaose | cytosol | 2.4.1.25 | AP028031_1_489 | -
Amylomaltase (maltopentaose) | Maltose + Maltopentaose <=> D-Glucose + Maltohexaose | cytosol | 2.4.1.25 | AP028031_1_489 | -
Amylomaltase (maltohexaose) | Maltose + Maltohexaose <=> D-Glucose + Maltoheptaose | cytosol | 2.4.1.25 | AP028031_1_489 | -
ATP:D-fructose 6-phosphotransferase | ATP + D-Fructose => H+ + ADP + D-fructose-6-phosphate | cytosol | 2.7.1.1, 2.7.1.2 | AP028031_1_239 | -
ITP:D-fructose 6-phosphotransferase | ITP + D-Fructose => H+ + IDP + D-fructose-6-phosphate | cytosol | 2.7.1.1, 2.7.1.2 | AP028031_1_239 | -
dATP:D-fructose 6-phosphotransferase | D-Fructose + dATP => H+ + D-fructose-6-phosphate + dADP | cytosol | 2.7.1.1, 2.7.1.2 | AP028031_1_239 | -
ATP:D-fructose 6-phosphotransferase | ATP + D-Fructose => H+ + ADP + 6-O-phosphonato-beta-D-fructofuranose | cytosol | 2.7.1.1, 2.7.1.2 | AP028031_1_239 | -
ITP:D-fructose 6-phosphotransferase | ITP + D-Fructose => H+ + IDP + 6-O-phosphonato-beta-D-fructofuranose | cytosol | 2.7.1.1, 2.7.1.2 | AP028031_1_239 | -
dATP:D-fructose 6-phosphotransferase | D-Fructose + dATP => H+ + dADP + 6-O-phosphonato-beta-D-fructofuranose | cytosol | 2.7.1.1, 2.7.1.2 | AP028031_1_239 | -
D-Ribose 1,5-phosphomutase | Ribose 1-phosphate <=> ribose-5-phosphate | cytosol | 5.4.2.7 | AP028031_1_194 or AP028031_1_922 | -
ATP:D-mannose 6-phosphotransferase | ATP + D-Mannose => H+ + ADP + D-mannose-6-phosphate | cytosol | 2.7.1.1, 2.7.1.2 | AP028031_1_239 | -
ITP:D-mannose 6-phosphotransferase | ITP + D-Mannose => H+ + IDP + D-mannose-6-phosphate | cytosol | 2.7.1.1, 2.7.1.2 | AP028031_1_239 | -
dATP:D-mannose 6-phosphotransferase | dATP + D-Mannose => H+ + D-mannose-6-phosphate + dADP | cytosol | 2.7.1.1, 2.7.1.2 | AP028031_1_239 | -
ATP:D-glucosamine 6-phosphotransferase | ATP + GLUM => H+ + ADP + D-Glucosamine phosphate | cytosol | 2.7.1.1, 2.7.1.2 | AP028031_1_239 | -
ITP:D-glucosamine 6-phosphotransferase | ITP + GLUM => H+ + IDP + D-Glucosamine phosphate | cytosol | 2.7.1.1, 2.7.1.2 | AP028031_1_239 | -
dATP:D-glucosamine 6-phosphotransferase | dATP + GLUM => H+ + D-Glucosamine phosphate + dADP | cytosol | 2.7.1.1, 2.7.1.2 | AP028031_1_239 | -
ATP:D-hexose 6-phosphotransferase | ATP + D-Hexose => ADP + D-Hexose 6-phosphate | cytosol | 2.7.1.1, 2.7.1.2 | AP028031_1_239 | -
ITP:D-hexose 6-phosphotransferase | ITP + D-Hexose => IDP + D-Hexose 6-phosphate | cytosol | 2.7.1.1, 2.7.1.2 | AP028031_1_239 | -
dATP:D-hexose 6-phosphotransferase | dATP + D-Hexose => dADP + D-Hexose 6-phosphate | cytosol | 2.7.1.1, 2.7.1.2 | AP028031_1_239 | -
ATP:D-hexose 6-phosphotransferase | ATP + Sorbitol => H+ + ADP + Sorbitol 6-phosphate | cytosol | 2.7.1.1, 2.7.1.2 | AP028031_1_239 | -
ITP:D-hexose 6-phosphotransferase | ITP + Sorbitol => H+ + IDP + Sorbitol 6-phosphate | cytosol | 2.7.1.1, 2.7.1.2 | AP028031_1_239 | -
dATP:D-hexose 6-phosphotransferase | Sorbitol + dATP => H+ + dADP + Sorbitol 6-phosphate | cytosol | 2.7.1.1, 2.7.1.2 | AP028031_1_239 | -
alpha-D-Hexose 1-phosphate 1,6-phosphomutase | alpha-D-Hexose 1-phosphate <=> alpha-D-Hexose 6-phosphate | cytosol | 5.4.2.2 | AP028031_1_194 | -
Maltodextrin glucosidase (maltotriose) | H2O + Amylotriose => Maltose + D-Glucose | cytosol | 3.2.1.20 | AP028031_1_113 | -
maltose glucohydrolase | H2O + Maltose => 2 D-Glucose | cytosol | 3.2.1.20 | AP028031_1_113 | -
1,4-alpha-D-Glucan:orthophosphate alpha-D-glucosyltransferase | Phosphate + Starch => Glucose-1-phosphate + Amylose | cytosol | 2.4.1.1 | AP028031_1_1869 or AP028031_1_1908 | -
glycogen phosphorylase | Phosphate + branching glycogen <=> Glucose-1-phosphate + glycogen(n-1)branch | cytosol | 2.4.1.1 | AP028031_1_1869 or AP028031_1_1908 | -
alpha-D-glucose 1,6-phosphomutase | Glucose-1-phosphate <=> beta-D-Glucose 6-phosphate | cytosol | 5.4.2.2 | AP028031_1_194 | -
Maltodextrin glucosidase (dextrin) | 5 H2O + Dextrin => 6 D-Glucose | cytosol | 3.2.1.20 | AP028031_1_113 | -
maltose glucohydrolase | H2O + alpha-Maltose => 2 ALPHA-D-GLUCOSE | cytosol | 3.2.1.20 | AP028031_1_113 | -
ITP:D-glucose 6-phosphotransferase | ITP + ALPHA-D-GLUCOSE => H+ + IDP + 6-O-phosphonato-alpha-D-glucopyranose | cytosol | 2.7.1.1, 2.7.1.2 | AP028031_1_239 | -
dATP:D-glucose 6-phosphotransferase | dATP + ALPHA-D-GLUCOSE => H+ + dADP + 6-O-phosphonato-alpha-D-glucopyranose | cytosol | 2.7.1.1, 2.7.1.2 | AP028031_1_239 | -
ATP:alpha-D-glucose 6-phosphotransferase | ATP + ALPHA-D-GLUCOSE => H+ + ADP + 6-O-phosphonato-alpha-D-glucopyranose | cytosol | 2.7.1.1, 2.7.1.2 | AP028031_1_239 | -
maltose glucohydrolase | H2O + beta-Maltose => 2 ALPHA-D-GLUCOSE | cytosol | 3.2.1.20 | AP028031_1_113 | -
sucrose glucohydrolase | H2O + Sucrose => beta-D-Glucose + D-Fructose | cytosol | 3.2.1.20 | AP028031_1_113 | -
ATP:beta-D-glucose 6-phosphotransferase | beta-D-Glucose + ATP => H+ + ADP + beta-D-Glucose 6-phosphate | cytosol | 2.7.1.1, 2.7.1.2 | AP028031_1_239 | -
ITP:D-glucose 6-phosphotransferase | beta-D-Glucose + ITP => H+ + IDP + beta-D-Glucose 6-phosphate | cytosol | 2.7.1.1, 2.7.1.2 | AP028031_1_239 | -
dATP:D-glucose 6-phosphotransferase | beta-D-Glucose + dATP => H+ + dADP + beta-D-Glucose 6-phosphate | cytosol | 2.7.1.1, 2.7.1.2 | AP028031_1_239 | -
sucrose glucohydrolase | H2O + Sucrose => D-Fructose + ALPHA-D-GLUCOSE | cytosol | 3.2.1.20 | AP028031_1_113 | -
D-Ribose 1,5-phosphomutase | Ribose 1-phosphate <=> alpha-D-Ribose 5-phosphate | cytosol | 5.4.2.7 | AP028031_1_194 or AP028031_1_922 | -
ATP:D-mannose 6-phosphotransferase | ATP + ALPHA-D-MANNOSE => H+ + ADP + D-mannose-6-phosphate | cytosol | 2.7.1.1, 2.7.1.2 | AP028031_1_239 | -
ATP:D-mannose 6-phosphotransferase | ATP + beta-D-Mannose => H+ + ADP + D-mannose-6-phosphate | cytosol | 2.7.1.1, 2.7.1.2 | AP028031_1_239 | -
ITP:D-mannose 6-phosphotransferase | ITP + ALPHA-D-MANNOSE => H+ + IDP + D-mannose-6-phosphate | cytosol | 2.7.1.1, 2.7.1.2 | AP028031_1_239 | -
ITP:D-mannose 6-phosphotransferase | ITP + beta-D-Mannose => H+ + IDP + D-mannose-6-phosphate | cytosol | 2.7.1.1, 2.7.1.2 | AP028031_1_239 | -
dATP:D-mannose 6-phosphotransferase | dATP + ALPHA-D-MANNOSE => H+ + D-mannose-6-phosphate + dADP | cytosol | 2.7.1.1, 2.7.1.2 | AP028031_1_239 | -
dATP:D-mannose 6-phosphotransferase | dATP + beta-D-Mannose => H+ + D-mannose-6-phosphate + dADP | cytosol | 2.7.1.1, 2.7.1.2 | AP028031_1_239 | -
ATP:D-glucosamine 6-phosphotransferase | ATP + beta-D-Glucosamine => H+ + ADP + D-Glucosamine phosphate | cytosol | 2.7.1.1, 2.7.1.2 | AP028031_1_239 | -
ITP:D-glucosamine 6-phosphotransferase | ITP + beta-D-Glucosamine => H+ + IDP + D-Glucosamine phosphate | cytosol | 2.7.1.1, 2.7.1.2 | AP028031_1_239 | -
dATP:D-glucosamine 6-phosphotransferase | dATP + beta-D-Glucosamine => H+ + D-Glucosamine phosphate + dADP | cytosol | 2.7.1.1, 2.7.1.2 | AP028031_1_239 | -
ATP:D-fructose 6-phosphotransferase | ATP + FRUCTOSE => H+ + ADP + 6-O-phosphonato-beta-D-fructofuranose | cytosol | 2.7.1.1, 2.7.1.2 | AP028031_1_239 | -
R06185 | Phosphate + Dextrin => Glucose-1-phosphate + Amylose | cytosol | 2.4.1.1 | AP028031_1_1869 or AP028031_1_1908 | -
maltodextrin glucosidase | 3 H2O + Maltodextrin => 4 D-Glucose | cytosol | 3.2.1.20 | AP028031_1_113 | -

Genes: AP028031_1_113, AP028031_1_239, AP028031_1_2096, AP028031_1_596, AP028031_1_598, AP028031_1_713, AP028031_1_194, AP028031_1_922, AP028031_1_1869, AP028031_1_1908, AP028031_1_489

Subsystem: glycogen degradation I